Pathway: Fatty acid metabolism - Salmonella enterica subsp. enterica serovar Enteritidis EC20090193
KEGG pathway seno01212
Organism: Salmonella enterica subsp. enterica serovar Enteritidis EC20090193 (Prokaryotes > Bacteria > Enterobacteria > Salmonella)
Projected from a reference pathway through KEGG orthologs, so not all of it need apply to this organism.
Class: Pathway map

[Fatty acid biosynthesis, elongation (module M00083, complete in this genome)]
1. Acetyl-[acyl-carrier protein] + Malonyl-[acyl-carrier protein] => Acetoacetyl-[acp]. Acetyl-[acyl-carrier protein] + Malonyl-[acyl-carrier protein] <=> Acetoacetyl-[acp] + CO2 + Acyl-carrier protein (R04355, EC 2.3.1.179, 2.3.1.41). Catalysed by 3-oxoacyl-[acyl-carrier-protein] synthase I: AU37_11955; 3-oxoacyl-[acyl-carrier-protein] synthase II: AU37_09590.
2. Acetoacetyl-[acp] => (3R)-3-Hydroxybutanoyl-[acyl-carrier protein]. (3R)-3-Hydroxybutanoyl-[acyl-carrier protein] + NADP+ <=> Acetoacetyl-[acp] + NADPH + H+ (R04533, EC 1.1.1.100). Catalysed by 3-oxoacyl-[acyl-carrier protein] reductase: fabG (AU37_09600).
3. (3R)-3-Hydroxybutanoyl-[acyl-carrier protein] => But-2-enoyl-[acyl-carrier protein]. (3R)-3-Hydroxybutanoyl-[acyl-carrier protein] <=> But-2-enoyl-[acyl-carrier protein] + H2O (R04428, EC 4.2.1.59). Catalysed by 3-hydroxyacyl-[acyl-carrier protein] dehydratase / trans-2-decenoyl-[acyl-carrier protein] isomerase: AU37_04805; 3-hydroxyacyl-[acyl-carrier-protein] dehydratase: AU37_01160.
4. But-2-enoyl-[acyl-carrier protein] => Butyryl-[acp]. Butyryl-[acp] + NAD+ <=> But-2-enoyl-[acyl-carrier protein] + NADH + H+ (R04429, EC 1.3.1.9). Catalysed by enoyl-[acyl-carrier protein] reductase I: AU37_06865. Alternatively: Butyryl-[acp] + NADP+ <=> But-2-enoyl-[acyl-carrier protein] + NADPH + H+ (R04430, EC 1.3.1.10). Catalysed by enoyl-[acyl-carrier protein] reductase I: AU37_06865.
5. Butyryl-[acp] + Malonyl-[acyl-carrier protein] => 3-Oxohexanoyl-[acp]. Butyryl-[acp] + Malonyl-[acyl-carrier protein] <=> 3-Oxohexanoyl-[acp] + CO2 + Acyl-carrier protein (R04952, EC 2.3.1.179, 2.3.1.41). Catalysed by 3-oxoacyl-[acyl-carrier-protein] synthase I: AU37_11955; 3-oxoacyl-[acyl-carrier-protein] synthase II: AU37_09590.
6. 3-Oxohexanoyl-[acp] => (3R)-3-Hydroxyhexanoyl-[acyl-carrier protein]. (3R)-3-Hydroxyhexanoyl-[acyl-carrier protein] + NADP+ <=> 3-Oxohexanoyl-[acp] + NADPH + H+ (R04953, EC 1.1.1.100). Catalysed by 3-oxoacyl-[acyl-carrier protein] reductase: fabG.
7. (3R)-3-Hydroxyhexanoyl-[acyl-carrier protein] => trans-Hex-2-enoyl-[acp]. (3R)-3-Hydroxyhexanoyl-[acyl-carrier protein] <=> trans-Hex-2-enoyl-[acp] + H2O (R04954, EC 4.2.1.59). Catalysed by 3-hydroxyacyl-[acyl-carrier protein] dehydratase / trans-2-decenoyl-[acyl-carrier protein] isomerase: AU37_04805; 3-hydroxyacyl-[acyl-carrier-protein] dehydratase: AU37_01160.
8. trans-Hex-2-enoyl-[acp] => Hexanoyl-[acp]. Hexanoyl-[acp] + NAD+ <=> trans-Hex-2-enoyl-[acp] + NADH + H+ (R04955, EC 1.3.1.9). Catalysed by enoyl-[acyl-carrier protein] reductase I: AU37_06865. Alternatively: Hexanoyl-[acp] + NADP+ <=> trans-Hex-2-enoyl-[acp] + NADPH + H+ (R04956, EC 1.3.1.10). Catalysed by enoyl-[acyl-carrier protein] reductase I: AU37_06865.
9. Hexanoyl-[acp] + Malonyl-[acyl-carrier protein] => 3-Oxooctanoyl-[acp]. Hexanoyl-[acp] + Malonyl-[acyl-carrier protein] <=> 3-Oxooctanoyl-[acp] + CO2 + Acyl-carrier protein (R04957, EC 2.3.1.179, 2.3.1.41). Catalysed by 3-oxoacyl-[acyl-carrier-protein] synthase I: AU37_11955; 3-oxoacyl-[acyl-carrier-protein] synthase II: AU37_09590.
10. 3-Oxooctanoyl-[acp] => (3R)-3-Hydroxyoctanoyl-[acyl-carrier protein]. (3R)-3-Hydroxyoctanoyl-[acyl-carrier protein] + NADP+ <=> 3-Oxooctanoyl-[acp] + NADPH + H+ (R04536, EC 1.1.1.100). Catalysed by 3-oxoacyl-[acyl-carrier protein] reductase: fabG.
11. (3R)-3-Hydroxyoctanoyl-[acyl-carrier protein] => trans-Oct-2-enoyl-[acp]. (3R)-3-Hydroxyoctanoyl-[acyl-carrier protein] <=> trans-Oct-2-enoyl-[acp] + H2O (R04537, EC 4.2.1.59). Catalysed by 3-hydroxyacyl-[acyl-carrier protein] dehydratase / trans-2-decenoyl-[acyl-carrier protein] isomerase: AU37_04805; 3-hydroxyacyl-[acyl-carrier-protein] dehydratase: AU37_01160.
12. trans-Oct-2-enoyl-[acp] => Octanoyl-[acp]. Octanoyl-[acp] + NAD+ <=> trans-Oct-2-enoyl-[acp] + NADH + H+ (R04958, EC 1.3.1.9). Catalysed by enoyl-[acyl-carrier protein] reductase I: AU37_06865. Alternatively: Octanoyl-[acp] + NADP+ <=> trans-Oct-2-enoyl-[acp] + NADPH + H+ (R04959, EC 1.3.1.10). Catalysed by enoyl-[acyl-carrier protein] reductase I: AU37_06865.
13. Octanoyl-[acp] + Malonyl-[acyl-carrier protein] => 3-Oxodecanoyl-[acp]. Octanoyl-[acp] + Malonyl-[acyl-carrier protein] <=> 3-Oxodecanoyl-[acp] + CO2 + Acyl-carrier protein (R04960, EC 2.3.1.179, 2.3.1.41). Catalysed by 3-oxoacyl-[acyl-carrier-protein] synthase I: AU37_11955; 3-oxoacyl-[acyl-carrier-protein] synthase II: AU37_09590.
14. 3-Oxodecanoyl-[acp] => (3R)-3-Hydroxydecanoyl-[acyl-carrier protein]. (3R)-3-Hydroxydecanoyl-[acyl-carrier protein] + NADP+ <=> 3-Oxodecanoyl-[acp] + NADPH (R04534, EC 1.1.1.100). Catalysed by 3-oxoacyl-[acyl-carrier protein] reductase: fabG.
15. (3R)-3-Hydroxydecanoyl-[acyl-carrier protein] => trans-Dec-2-enoyl-[acp]. (3R)-3-Hydroxydecanoyl-[acyl-carrier protein] <=> trans-Dec-2-enoyl-[acp] + H2O (R04535, EC 4.2.1.59). Catalysed by 3-hydroxyacyl-[acyl-carrier protein] dehydratase / trans-2-decenoyl-[acyl-carrier protein] isomerase: AU37_04805; 3-hydroxyacyl-[acyl-carrier-protein] dehydratase: AU37_01160.
16. trans-Dec-2-enoyl-[acp] => Decanoyl-[acp]. Decanoyl-[acp] + NAD+ <=> trans-Dec-2-enoyl-[acp] + NADH + H+ (R04961, EC 1.3.1.9). Catalysed by enoyl-[acyl-carrier protein] reductase I: AU37_06865. Alternatively: Decanoyl-[acp] + NADP+ <=> trans-Dec-2-enoyl-[acp] + NADPH + H+ (R04962, EC 1.3.1.10). Catalysed by enoyl-[acyl-carrier protein] reductase I: AU37_06865.
17. Decanoyl-[acp] + Malonyl-[acyl-carrier protein] => 3-Oxododecanoyl-[acp]. Decanoyl-[acp] + Malonyl-[acyl-carrier protein] <=> 3-Oxododecanoyl-[acp] + CO2 + Acyl-carrier protein (R04963, EC 2.3.1.179, 2.3.1.41). Catalysed by 3-oxoacyl-[acyl-carrier-protein] synthase I: AU37_11955; 3-oxoacyl-[acyl-carrier-protein] synthase II: AU37_09590.
18. 3-Oxododecanoyl-[acp] => (3R)-3-Hydroxydodecanoyl-[acyl-carrier protein]. (3R)-3-Hydroxydodecanoyl-[acyl-carrier protein] + NADP+ <=> 3-Oxododecanoyl-[acp] + NADPH + H+ (R04964, EC 1.1.1.100). Catalysed by 3-oxoacyl-[acyl-carrier protein] reductase: fabG.
19. (3R)-3-Hydroxydodecanoyl-[acyl-carrier protein] => trans-Dodec-2-enoyl-[acp]. (3R)-3-Hydroxydodecanoyl-[acyl-carrier protein] <=> trans-Dodec-2-enoyl-[acp] + H2O (R04965, EC 4.2.1.59). Catalysed by 3-hydroxyacyl-[acyl-carrier protein] dehydratase / trans-2-decenoyl-[acyl-carrier protein] isomerase: AU37_04805; 3-hydroxyacyl-[acyl-carrier-protein] dehydratase: AU37_01160.
20. trans-Dodec-2-enoyl-[acp] => Dodecanoyl-[acyl-carrier protein]. Dodecanoyl-[acyl-carrier protein] + NAD+ <=> trans-Dodec-2-enoyl-[acp] + NADH + H+ (R04724, EC 1.3.1.9). Catalysed by enoyl-[acyl-carrier protein] reductase I: AU37_06865. Alternatively: Dodecanoyl-[acyl-carrier protein] + NADP+ <=> trans-Dodec-2-enoyl-[acp] + NADPH + H+ (R04725, EC 1.3.1.10). Catalysed by enoyl-[acyl-carrier protein] reductase I: AU37_06865.
21. Dodecanoyl-[acyl-carrier protein] + Malonyl-[acyl-carrier protein] => 3-Oxotetradecanoyl-[acp]. Dodecanoyl-[acyl-carrier protein] + Malonyl-[acyl-carrier protein] <=> 3-Oxotetradecanoyl-[acp] + CO2 + Acyl-carrier protein (R04726, EC 2.3.1.179, 2.3.1.41). Catalysed by 3-oxoacyl-[acyl-carrier-protein] synthase I: AU37_11955; 3-oxoacyl-[acyl-carrier-protein] synthase II: AU37_09590.
22. 3-Oxotetradecanoyl-[acp] => (3R)-3-Hydroxytetradecanoyl-[acyl-carrier protein]. (3R)-3-Hydroxytetradecanoyl-[acyl-carrier protein] + NADP+ <=> 3-Oxotetradecanoyl-[acp] + NADPH + H+ (R04566, EC 1.1.1.100). Catalysed by 3-oxoacyl-[acyl-carrier protein] reductase: fabG.
23. (3R)-3-Hydroxytetradecanoyl-[acyl-carrier protein] => trans-Tetradec-2-enoyl-[acp]. (3R)-3-Hydroxytetradecanoyl-[acyl-carrier protein] <=> trans-Tetradec-2-enoyl-[acp] + H2O (R04568, EC 4.2.1.59). Catalysed by 3-hydroxyacyl-[acyl-carrier protein] dehydratase / trans-2-decenoyl-[acyl-carrier protein] isomerase: AU37_04805; 3-hydroxyacyl-[acyl-carrier-protein] dehydratase: AU37_01160.
24. trans-Tetradec-2-enoyl-[acp] => Tetradecanoyl-[acp]. Tetradecanoyl-[acp] + NAD+ <=> trans-Tetradec-2-enoyl-[acp] + NADH + H+ (R04966, EC 1.3.1.9). Catalysed by enoyl-[acyl-carrier protein] reductase I: AU37_06865. Alternatively: Tetradecanoyl-[acp] + NADP+ <=> trans-Tetradec-2-enoyl-[acp] + NADPH + H+ (R04967, EC 1.3.1.10). Catalysed by enoyl-[acyl-carrier protein] reductase I: AU37_06865.
25. Tetradecanoyl-[acp] + Malonyl-[acyl-carrier protein] => 3-Oxohexadecanoyl-[acp]. Tetradecanoyl-[acp] + Malonyl-[acyl-carrier protein] <=> 3-Oxohexadecanoyl-[acp] + CO2 + Acyl-carrier protein (R04968, EC 2.3.1.179, 2.3.1.41). Catalysed by 3-oxoacyl-[acyl-carrier-protein] synthase I: AU37_11955; 3-oxoacyl-[acyl-carrier-protein] synthase II: AU37_09590.
26. 3-Oxohexadecanoyl-[acp] => (3R)-3-Hydroxypalmitoyl-[acyl-carrier protein]. (3R)-3-Hydroxypalmitoyl-[acyl-carrier protein] + NADP+ <=> 3-Oxohexadecanoyl-[acp] + NADPH + H+ (R04543, EC 1.1.1.100). Catalysed by 3-oxoacyl-[acyl-carrier protein] reductase: fabG.
27. (3R)-3-Hydroxypalmitoyl-[acyl-carrier protein] => trans-Hexadec-2-enoyl-[acp]. (3R)-3-Hydroxypalmitoyl-[acyl-carrier protein] <=> trans-Hexadec-2-enoyl-[acp] + H2O (R04544, EC 4.2.1.59). Catalysed by 3-hydroxyacyl-[acyl-carrier protein] dehydratase / trans-2-decenoyl-[acyl-carrier protein] isomerase: AU37_04805; 3-hydroxyacyl-[acyl-carrier-protein] dehydratase: AU37_01160.
28. trans-Hexadec-2-enoyl-[acp] => Hexadecanoyl-[acp]. Hexadecanoyl-[acp] + NAD+ <=> trans-Hexadec-2-enoyl-[acp] + NADH + H+ (R04969, EC 1.3.1.9). Catalysed by enoyl-[acyl-carrier protein] reductase I: AU37_06865. Alternatively: Hexadecanoyl-[acp] + NADP+ <=> trans-Hexadec-2-enoyl-[acp] + NADPH + H+ (R04970, EC 1.3.1.10). Catalysed by enoyl-[acyl-carrier protein] reductase I: AU37_06865.

[beta-Oxidation (module M00087, complete in this genome)]
1. Palmitoyl-CoA => trans-Hexadec-2-enoyl-CoA. Palmitoyl-CoA + FAD <=> trans-Hexadec-2-enoyl-CoA + FADH2 (R01279, EC 1.3.8.7, 1.3.99.-). Catalysed by acyl-CoA dehydrogenase: AU37_04155; acyl-CoA dehydrogenase: fadE (AU37_01480).
2. trans-Hexadec-2-enoyl-CoA <=> (S)-3-Hydroxyhexadecanoyl-CoA. (S)-3-Hydroxyhexadecanoyl-CoA <=> trans-Hexadec-2-enoyl-CoA + H2O (R04738, EC 4.2.1.17). Catalysed by 3-hydroxyacyl-CoA dehydrogenase / enoyl-CoA hydratase / 3-hydroxybutyryl-CoA epimerase: fadJ (AU37_12005); 3-hydroxyacyl-CoA dehydrogenase / enoyl-CoA hydratase / 3-hydroxybutyryl-CoA epimerase / enoyl-CoA isomerase: fadB (AU37_19520).
3. (S)-3-Hydroxyhexadecanoyl-CoA <=> 3-Oxopalmitoyl-CoA. (S)-3-Hydroxyhexadecanoyl-CoA + NAD+ <=> 3-Oxopalmitoyl-CoA + NADH + H+ (R04737, EC 1.1.1.35). Catalysed by 3-hydroxyacyl-CoA dehydrogenase / enoyl-CoA hydratase / 3-hydroxybutyryl-CoA epimerase: fadJ; 3-hydroxyacyl-CoA dehydrogenase / enoyl-CoA hydratase / 3-hydroxybutyryl-CoA epimerase / enoyl-CoA isomerase: fadB.
4. 3-Oxopalmitoyl-CoA <=> Tetradecanoyl-CoA + Acetyl-CoA. Tetradecanoyl-CoA + Acetyl-CoA <=> CoA + 3-Oxopalmitoyl-CoA (R03991, EC 2.3.1.16). Catalysed by acetyl-CoA acyltransferase: fadI (AU37_12010), fadA (AU37_19515).
5. Tetradecanoyl-CoA => trans-Tetradec-2-enoyl-CoA. Tetradecanoyl-CoA + FAD <=> trans-Tetradec-2-enoyl-CoA + FADH2 (R03990, EC 1.3.8.7, 1.3.99.-). Catalysed by acyl-CoA dehydrogenase: AU37_04155; acyl-CoA dehydrogenase: fadE.
6. trans-Tetradec-2-enoyl-CoA <=> (S)-3-Hydroxytetradecanoyl-CoA. (S)-3-Hydroxytetradecanoyl-CoA <=> trans-Tetradec-2-enoyl-CoA + H2O (R04740, EC 4.2.1.17). Catalysed by 3-hydroxyacyl-CoA dehydrogenase / enoyl-CoA hydratase / 3-hydroxybutyryl-CoA epimerase: fadJ; 3-hydroxyacyl-CoA dehydrogenase / enoyl-CoA hydratase / 3-hydroxybutyryl-CoA epimerase / enoyl-CoA isomerase: fadB.
7. (S)-3-Hydroxytetradecanoyl-CoA <=> 3-Oxotetradecanoyl-CoA. (S)-3-Hydroxytetradecanoyl-CoA + NAD+ <=> 3-Oxotetradecanoyl-CoA + NADH (R04739, EC 1.1.1.35). Catalysed by 3-hydroxyacyl-CoA dehydrogenase / enoyl-CoA hydratase / 3-hydroxybutyryl-CoA epimerase: fadJ; 3-hydroxyacyl-CoA dehydrogenase / enoyl-CoA hydratase / 3-hydroxybutyryl-CoA epimerase / enoyl-CoA isomerase: fadB.
8. 3-Oxotetradecanoyl-CoA <=> Lauroyl-CoA + Acetyl-CoA. Lauroyl-CoA + Acetyl-CoA <=> CoA + 3-Oxotetradecanoyl-CoA (R03858, EC 2.3.1.16). Catalysed by acetyl-CoA acyltransferase: fadI, fadA.
9. Lauroyl-CoA => 2-trans-Dodecenoyl-CoA. Lauroyl-CoA + FAD <=> 2-trans-Dodecenoyl-CoA + FADH2 (R03857, EC 1.3.8.7, 1.3.99.-). Catalysed by acyl-CoA dehydrogenase: AU37_04155; acyl-CoA dehydrogenase: fadE.
10. 2-trans-Dodecenoyl-CoA <=> (S)-3-Hydroxydodecanoyl-CoA. (S)-3-Hydroxydodecanoyl-CoA <=> 2-trans-Dodecenoyl-CoA + H2O (R04170, EC 4.2.1.17). Catalysed by 3-hydroxyacyl-CoA dehydrogenase / enoyl-CoA hydratase / 3-hydroxybutyryl-CoA epimerase: fadJ; 3-hydroxyacyl-CoA dehydrogenase / enoyl-CoA hydratase / 3-hydroxybutyryl-CoA epimerase / enoyl-CoA isomerase: fadB.
11. (S)-3-Hydroxydodecanoyl-CoA <=> 3-Oxododecanoyl-CoA. (S)-3-Hydroxydodecanoyl-CoA + NAD+ <=> 3-Oxododecanoyl-CoA + NADH + H+ (R04741, EC 1.1.1.35). Catalysed by 3-hydroxyacyl-CoA dehydrogenase / enoyl-CoA hydratase / 3-hydroxybutyryl-CoA epimerase: fadJ; 3-hydroxyacyl-CoA dehydrogenase / enoyl-CoA hydratase / 3-hydroxybutyryl-CoA epimerase / enoyl-CoA isomerase: fadB.
12. 3-Oxododecanoyl-CoA <=> Decanoyl-CoA + Acetyl-CoA. Decanoyl-CoA + Acetyl-CoA <=> CoA + 3-Oxododecanoyl-CoA (R04742, EC 2.3.1.16). Catalysed by acetyl-CoA acyltransferase: fadI, fadA.
13. Decanoyl-CoA => trans-Dec-2-enoyl-CoA. Decanoyl-CoA + FAD <=> trans-Dec-2-enoyl-CoA + FADH2 (R04754, EC 1.3.8.7, 1.3.99.-). Catalysed by acyl-CoA dehydrogenase: AU37_04155; acyl-CoA dehydrogenase: fadE.
14. trans-Dec-2-enoyl-CoA <=> (S)-Hydroxydecanoyl-CoA. (S)-Hydroxydecanoyl-CoA <=> trans-Dec-2-enoyl-CoA + H2O (R04744, EC 4.2.1.17). Catalysed by 3-hydroxyacyl-CoA dehydrogenase / enoyl-CoA hydratase / 3-hydroxybutyryl-CoA epimerase: fadJ; 3-hydroxyacyl-CoA dehydrogenase / enoyl-CoA hydratase / 3-hydroxybutyryl-CoA epimerase / enoyl-CoA isomerase: fadB.
15. (S)-Hydroxydecanoyl-CoA <=> 3-Oxodecanoyl-CoA. Reaction R04743. No gene is listed for this step.
16. 3-Oxodecanoyl-CoA <=> Octanoyl-CoA + Acetyl-CoA. Octanoyl-CoA + Acetyl-CoA <=> CoA + 3-Oxodecanoyl-CoA (R03778, EC 2.3.1.16). Catalysed by acetyl-CoA acyltransferase: fadI, fadA.
17. Octanoyl-CoA => trans-Oct-2-enoyl-CoA. Octanoyl-CoA + FAD <=> trans-Oct-2-enoyl-CoA + FADH2 (R03777, EC 1.3.8.7, 1.3.99.-). Catalysed by acyl-CoA dehydrogenase: AU37_04155; acyl-CoA dehydrogenase: fadE.
18. trans-Oct-2-enoyl-CoA <=> (S)-3-Hydroxyoctanoyl-CoA. (S)-3-Hydroxyoctanoyl-CoA <=> trans-Oct-2-enoyl-CoA + H2O (R04746, EC 4.2.1.17). Catalysed by 3-hydroxyacyl-CoA dehydrogenase / enoyl-CoA hydratase / 3-hydroxybutyryl-CoA epimerase: fadJ; 3-hydroxyacyl-CoA dehydrogenase / enoyl-CoA hydratase / 3-hydroxybutyryl-CoA epimerase / enoyl-CoA isomerase: fadB.
19. (S)-3-Hydroxyoctanoyl-CoA <=> 3-Oxooctanoyl-CoA. (S)-3-Hydroxyoctanoyl-CoA + NAD+ <=> 3-Oxooctanoyl-CoA + NADH + H+ (R04745, EC 1.1.1.35). Catalysed by 3-hydroxyacyl-CoA dehydrogenase / enoyl-CoA hydratase / 3-hydroxybutyryl-CoA epimerase: fadJ; 3-hydroxyacyl-CoA dehydrogenase / enoyl-CoA hydratase / 3-hydroxybutyryl-CoA epimerase / enoyl-CoA isomerase: fadB.
20. 3-Oxooctanoyl-CoA <=> Hexanoyl-CoA + Acetyl-CoA. Hexanoyl-CoA + Acetyl-CoA <=> CoA + 3-Oxooctanoyl-CoA (R04747, EC 2.3.1.16). Catalysed by acetyl-CoA acyltransferase: fadI, fadA.
21. Hexanoyl-CoA => trans-Hex-2-enoyl-CoA. Hexanoyl-CoA + FAD <=> trans-Hex-2-enoyl-CoA + FADH2 (R04751, EC 1.3.8.7, 1.3.99.-). Catalysed by acyl-CoA dehydrogenase: AU37_04155; acyl-CoA dehydrogenase: fadE.
22. trans-Hex-2-enoyl-CoA <=> (S)-Hydroxyhexanoyl-CoA. (S)-Hydroxyhexanoyl-CoA <=> trans-Hex-2-enoyl-CoA + H2O (R04749, EC 4.2.1.17). Catalysed by 3-hydroxyacyl-CoA dehydrogenase / enoyl-CoA hydratase / 3-hydroxybutyryl-CoA epimerase: fadJ; 3-hydroxyacyl-CoA dehydrogenase / enoyl-CoA hydratase / 3-hydroxybutyryl-CoA epimerase / enoyl-CoA isomerase: fadB.
23. (S)-Hydroxyhexanoyl-CoA <=> 3-Oxohexanoyl-CoA. (S)-Hydroxyhexanoyl-CoA + NAD+ <=> 3-Oxohexanoyl-CoA + NADH + H+ (R04748, EC 1.1.1.35). Catalysed by 3-hydroxyacyl-CoA dehydrogenase / enoyl-CoA hydratase / 3-hydroxybutyryl-CoA epimerase: fadJ; 3-hydroxyacyl-CoA dehydrogenase / enoyl-CoA hydratase / 3-hydroxybutyryl-CoA epimerase / enoyl-CoA isomerase: fadB.
24. 3-Oxohexanoyl-CoA <=> Butanoyl-CoA + Acetyl-CoA. Acetyl-CoA + Butanoyl-CoA <=> CoA + 3-Oxohexanoyl-CoA (R01177, EC 2.3.1.16, 2.3.1.9). Catalysed by acetyl-CoA C-acetyltransferase: AU37_14550; acetyl-CoA acyltransferase: fadI, fadA.
25. Butanoyl-CoA <=> Crotonoyl-CoA. Butanoyl-CoA + FAD <=> FADH2 + Crotonoyl-CoA (R01175, EC 1.3.8.7, 1.3.99.-). Catalysed by acyl-CoA dehydrogenase: AU37_04155; acyl-CoA dehydrogenase: fadE.
26. Crotonoyl-CoA <=> (S)-3-Hydroxybutanoyl-CoA. (S)-3-Hydroxybutanoyl-CoA <=> Crotonoyl-CoA + H2O (R03026, EC 4.2.1.17). Catalysed by 3-hydroxyacyl-CoA dehydrogenase / enoyl-CoA hydratase / 3-hydroxybutyryl-CoA epimerase: fadJ; 3-hydroxyacyl-CoA dehydrogenase / enoyl-CoA hydratase / 3-hydroxybutyryl-CoA epimerase / enoyl-CoA isomerase: fadB.
27. (S)-3-Hydroxybutanoyl-CoA <=> Acetoacetyl-CoA. (S)-3-Hydroxybutanoyl-CoA + NAD+ <=> Acetoacetyl-CoA + NADH + H+ (R01975, EC 1.1.1.35). Catalysed by 3-hydroxyacyl-CoA dehydrogenase / enoyl-CoA hydratase / 3-hydroxybutyryl-CoA epimerase: fadJ; 3-hydroxyacyl-CoA dehydrogenase / enoyl-CoA hydratase / 3-hydroxybutyryl-CoA epimerase / enoyl-CoA isomerase: fadB.
28. Acetoacetyl-CoA <=> Acetyl-CoA. 2 Acetyl-CoA <=> CoA + Acetoacetyl-CoA (R00238, EC 2.3.1.16, 2.3.1.9). Catalysed by acetyl-CoA C-acetyltransferase: AU37_14550; acetyl-CoA acyltransferase: fadI, fadA.

[Fatty acid biosynthesis, initiation (module M00082, complete in this genome)]
1. Acetyl-CoA => Malonyl-CoA. ATP + Acetyl-CoA + HCO3- <=> ADP + Orthophosphate + Malonyl-CoA (R00742, EC 6.4.1.2). Catalysed by acetyl-CoA carboxylase, biotin carboxylase subunit: AU37_16570; acetyl-CoA carboxylase carboxyl transferase subunit alpha: AU37_01185; acetyl-CoA carboxylase carboxyl transferase subunit beta: AU37_11895; acetyl-CoA carboxylase biotin carboxyl carrier protein: AU37_16565.
2. Malonyl-CoA => Malonyl-[acyl-carrier protein]. Malonyl-CoA + Acyl-carrier protein <=> CoA + Malonyl-[acyl-carrier protein] (R01626, EC 2.3.1.39). Catalysed by [acyl-carrier-protein] S-malonyltransferase: AU37_09605.
3. From the substrate of step 1: Acetyl-CoA => Acetyl-[acyl-carrier protein]. Reaction R01624. No gene is listed for this step.
4. Acetyl-[acyl-carrier protein] + Malonyl-[acyl-carrier protein] => Acetoacetyl-[acp]. Reaction R04355 (AU37_11955, AU37_09590), as in step 1 of module M00083.
  Alternative to steps 3-4: Acetyl-CoA + Malonyl-[acyl-carrier protein] => Acetoacetyl-[acp]. Acetyl-CoA + Malonyl-[acyl-carrier protein] <=> Acetoacetyl-[acp] + CoA + CO2 (R10707, EC 2.3.1.180). Catalysed by 3-oxoacyl-[acyl-carrier-protein] synthase III: AU37_09610.

[Further reactions]
  Hexadecanoic acid => Palmitoyl-CoA. ATP + Hexadecanoic acid + CoA <=> AMP + Palmitoyl-CoA + Diphosphate (R01280, EC 6.2.1.3). Catalysed by long-chain-fatty-acid---CoA ligase: AU37_06260.
  Hexadecanoyl-[acp] => 3-Oxostearoyl-[acp]. Hexadecanoyl-[acp] + Malonyl-[acyl-carrier protein] <=> 3-Oxostearoyl-[acp] + Acyl-carrier protein + CO2 (R07762, EC 2.3.1.179, 2.3.1.41). Catalysed by 3-oxoacyl-[acyl-carrier-protein] synthase I: AU37_11955; 3-oxoacyl-[acyl-carrier-protein] synthase II: AU37_09590.
  3-Oxostearoyl-[acp] => (3R)-3-Hydroxyoctadecanoyl-[acyl-carrier protein]. 3-Oxostearoyl-[acp] + NADPH + H+ <=> (3R)-3-Hydroxyoctadecanoyl-[acyl-carrier protein] + NADP+ (R07763, EC 1.1.1.100). Catalysed by 3-oxoacyl-[acyl-carrier protein] reductase: fabG.
  (3R)-3-Hydroxyoctadecanoyl-[acyl-carrier protein] => (2E)-Octadecenoyl-[acp]. (3R)-3-Hydroxyoctadecanoyl-[acyl-carrier protein] <=> (2E)-Octadecenoyl-[acp] + H2O (R07764, EC 2.3.1.-, 4.2.1.-). Catalysed by 3-hydroxyacyl-[acyl-carrier-protein] dehydratase: AU37_01160.
  (2E)-Octadecenoyl-[acp] => Octadecanoyl-[acyl-carrier protein]. (2E)-Octadecenoyl-[acp] + NADH + H+ <=> Octadecanoyl-[acyl-carrier protein] + NAD+ (R07765, EC 1.3.1.9). Catalysed by enoyl-[acyl-carrier protein] reductase I: AU37_06865.

[Modules complete in this genome]
  beta-Oxidation, acyl-CoA synthesis (M00086)
  Fatty acid biosynthesis, initiation (M00082)
  Fatty acid biosynthesis, elongation (M00083)
  beta-Oxidation (M00087)
